Glutathione metabolism in Bacillus thuringiensis serovar thuringiensis str. T01001
Subsystem of AGORA 1.03 Bacillus thuringiensis serovar thuringiensis str. T01001, a genome-scale metabolic model of Bacillus thuringiensis serovar thuringiensis str. T01001. It holds 3 reactions and 8 genes.

1. Alanyl Aminopeptidase (Cys-Gly) (AMPTASECG), EC 3.4.11.1, 3.4.11.2, 3.4.11.23
   L-cysteinylglycine + H2O -> L-cysteine + Glycine  (cytosol)
   Genes: (g.2101.peg.6128 or g.2101.peg.2564 or g.2101.peg.1431) or g.2101.peg.1502 or (g.2101.peg.5640 or g.2101.peg.5220) or g.2101.peg.483

2. 5-Oxoproline Amidohydrolase (ATP-Hydrolysing) (Ir) (OPAHir)
   5-oxoprolinate + ATP + 2 H2O -> ADP + L-glutamate(1-) + H+ + phosphate  (cytosol)
   Genes: g.2101.peg.6020

3. Gamma-glutamyltransferase (GGTA)
   L-cysteinylglycine + L-glutamate(1-) -> Reduced glutathione + H2O  (cytosol)
   Genes: unknown gene

Genes: g.2101.peg.6128, g.2101.peg.2564, g.2101.peg.1431, g.2101.peg.1502, g.2101.peg.5640, g.2101.peg.5220, g.2101.peg.483, g.2101.peg.6020